Path2Models BMID000000141509: Polyketide sugar unit biosynthesis
Organism: Clostridium thermocellum (strain ATCC 27405 / DSM 1237)
4 reactions and 7 genes.
The model assigns no subsystems; reactions are grouped by the KEGG pathway of their KEGG reaction, so a group may be only a fragment of its pathway. Arrows are two-way because the pipeline did not curate directions.

1. dTDP-4-dehydro-6-deoxy-D-glucose 3,5-epimerase (MNXR20325_i), EC 5.1.3.13
   dTDP-4-dehydro-6-deoxy-L-mannose(2-) <-> dTDP-4-dehydro-6-deoxy-alpha-D-glucose  (intracellular)
   Genes: rfbC or rfbC or MetaCyc_GIW8_1422_MONOMER or MetaCyc_GIW8_2649_MONOMER

2. dTDPglucose 4,6-hydro-lyase (MNXR5009_i), EC 4.2.1.46
   H2O + dTDP-4-dehydro-6-deoxy-alpha-D-glucose <-> dTDP-alpha-D-glucose  (intracellular)
   Genes: CTHE_RS05635 or CTHE_RS13795 or MetaCyc_GIW8_1127_MONOMER

3. dTTP:alpha-D-glucose-1-phosphate thymidylyltransferase (MNXR31449_i), EC 2.7.7.24, 2.7.7.33
   H(+) + diphosphate(3-) + dTDP-alpha-D-glucose <-> H(+) + dTTP(3-) + alpha-D-glucose 1-phosphate(2-)  (intracellular)
   Genes: MetaCyc_GIW8_3237_MONOMER

4. dTDP-6-deoxy-L-talose:NADP+ 4-oxidoreductase (MNXR19172_i), EC 1.1.1.133, 1.1.1.134
   H(+) + dTDP-4-dehydro-6-deoxy-L-mannose(2-) + NADPH <-> NADP(+) + dTDP-6-deoxy-beta-L-mannose  (intracellular)